# Valine, leucine and isoleucine degradation - Cupriavidus sp. Agwp_2
KEGG pathway cupa00280
Organism: Cupriavidus sp. Agwp_2 (Prokaryotes > Bacteria > Betaproteobacteria > Cupriavidus)
Genes are placed on KEGG's reference pathway by orthology. The organism may not use every step.
Class: Metabolism > Amino acid metabolism

Leucine degradation, leucine => acetoacetate + acetyl-CoA (module M00036, complete in this genome)
1. L-Leucine <=> 4-Methyl-2-oxopentanoate. L-Leucine + 2-Oxoglutarate <=> 4-Methyl-2-oxopentanoate + L-Glutamate (R01090, EC 2.6.1.42). Catalysed by branched-chain amino acid aminotransferase: LPA45_02715.
2. 4-Methyl-2-oxopentanoate + Enzyme N6-(lipoyl)lysine => [Dihydrolipoyllysine-residue (2-methylpropanoyl)transferase] S-(3-methylbutanoyl)dihydrolipoyllysine. 4-Methyl-2-oxopentanoate + Thiamin diphosphate <=> 3-Methyl-1-hydroxybutyl-ThPP + CO2 (R07601, EC 1.2.4.4). Catalysed by 2-oxoisovalerate dehydrogenase E1 component subunit alpha: pdhA (LPA45_28260); 2-oxoisovalerate dehydrogenase E1 component subunit beta: LPA45_28255. Then: 3-Methyl-1-hydroxybutyl-ThPP + Enzyme N6-(lipoyl)lysine <=> [Dihydrolipoyllysine-residue (2-methylpropanoyl)transferase] S-(3-methylbutanoyl)dihydrolipoyllysine + Thiamin diphosphate (R07602, EC 1.2.4.4). Catalysed by 2-oxoisovalerate dehydrogenase E1 component subunit alpha: pdhA; 2-oxoisovalerate dehydrogenase E1 component subunit beta: LPA45_28255.
3. [Dihydrolipoyllysine-residue (2-methylpropanoyl)transferase] S-(3-methylbutanoyl)dihydrolipoyllysine => 3-Methylbutanoyl-CoA + Enzyme N6-(dihydrolipoyl)lysine. 3-Methylbutanoyl-CoA + Enzyme N6-(dihydrolipoyl)lysine <=> CoA + [Dihydrolipoyllysine-residue (2-methylpropanoyl)transferase] S-(3-methylbutanoyl)dihydrolipoyllysine (R04097, EC 2.3.1.168). Catalysed by 2-oxoisovalerate dehydrogenase E2 component (dihydrolipoyl transacylase): LPA45_28250.
4. Enzyme N6-(dihydrolipoyl)lysine => Enzyme N6-(lipoyl)lysine. Enzyme N6-(dihydrolipoyl)lysine + NAD+ <=> Enzyme N6-(lipoyl)lysine + NADH + H+ (R07618, EC 1.8.1.4). Catalysed by dihydrolipoyl dehydrogenase: lpdA (LPA45_06200), lpdA (LPA45_10640), LPA45_21570.
5. From the product of step 3: 3-Methylbutanoyl-CoA => 3-Methylcrotonyl-CoA. 3-Methylbutanoyl-CoA + FAD <=> 3-Methylcrotonyl-CoA + FADH2 (R04095, EC 1.3.8.4, 1.3.8.7). Catalysed by acyl-CoA dehydrogenase: LPA45_04975, LPA45_07275, LPA45_11960, LPA45_19410, LPA45_19480, LPA45_22515, LPA45_23765, LPA45_23845, LPA45_27765, LPA45_30995; isovaleryl-CoA dehydrogenase: LPA45_00630, LPA45_21730.
6. 3-Methylcrotonyl-CoA => 3-Methylglutaconyl-CoA. ATP + 3-Methylcrotonyl-CoA + HCO3- <=> ADP + Orthophosphate + 3-Methylglutaconyl-CoA (R04138, EC 6.4.1.4). Catalysed by 3-methylcrotonyl-CoA carboxylase alpha subunit: LPA45_00710, LPA45_21720; 3-methylcrotonyl-CoA carboxylase beta subunit: LPA45_00675, LPA45_21725.
7. 3-Methylglutaconyl-CoA <=> (S)-3-Hydroxy-3-methylglutaryl-CoA. (S)-3-Hydroxy-3-methylglutaryl-CoA <=> 3-Methylglutaconyl-CoA + H2O (R02085, EC 4.2.1.18). Catalysed by methylglutaconyl-CoA hydratase: LPA45_00685.
8. (S)-3-Hydroxy-3-methylglutaryl-CoA => Acetoacetate. (S)-3-Hydroxy-3-methylglutaryl-CoA <=> Acetyl-CoA + Acetoacetate (R01360, EC 4.1.3.4). Catalysed by hydroxymethylglutaryl-CoA lyase: LPA45_00720, LPA45_10935.

Further reactions
* Propanoyl-CoA => (S)-Methylmalonyl-CoA. ATP + Propanoyl-CoA + HCO3- <=> ADP + Orthophosphate + (S)-Methylmalonyl-CoA (R01859, EC 6.4.1.3). Catalysed by acetyl-CoA/propionyl-CoA/long-chain acyl-CoA carboxylase, biotin carboxylase, biotin carboxyl carrier protein: LPA45_07605.
* 3-Methyl-2-oxobutanoic acid + Thiamin diphosphate => 2-Methyl-1-hydroxypropyl-ThPP. 3-Methyl-2-oxobutanoic acid + Thiamin diphosphate <=> 2-Methyl-1-hydroxypropyl-ThPP + CO2 (R07599, EC 1.2.4.4). Catalysed by 2-oxoisovalerate dehydrogenase E1 component subunit alpha: pdhA; 2-oxoisovalerate dehydrogenase E1 component subunit beta: LPA45_28255.
* 2-Methyl-1-hydroxypropyl-ThPP + Enzyme N6-(lipoyl)lysine <=> [Dihydrolipoyllysine-residue (2-methylpropanoyl)transferase] S-(2-methylpropanoyl)dihydrolipoyllysine + Thiamin diphosphate (R07600, EC 1.2.4.4). Catalysed by 2-oxoisovalerate dehydrogenase E1 component subunit alpha: pdhA; 2-oxoisovalerate dehydrogenase E1 component subunit beta: LPA45_28255.
* (S)-3-Methyl-2-oxopentanoic acid + Thiamin diphosphate => 2-Methyl-1-hydroxybutyl-ThPP. (S)-3-Methyl-2-oxopentanoic acid + Thiamin diphosphate <=> 2-Methyl-1-hydroxybutyl-ThPP + CO2 (R07603, EC 1.2.4.4). Catalysed by 2-oxoisovalerate dehydrogenase E1 component subunit alpha: pdhA; 2-oxoisovalerate dehydrogenase E1 component subunit beta: LPA45_28255.
* Enzyme N6-(lipoyl)lysine + 2-Methyl-1-hydroxybutyl-ThPP => [Dihydrolipoyllysine-residue (2-methylpropanoyl)transferase] S-(2-methylbutanoyl)dihydrolipoyllysine + Thiamin diphosphate. 2-Methyl-1-hydroxybutyl-ThPP + Enzyme N6-(lipoyl)lysine <=> [Dihydrolipoyllysine-residue (2-methylpropanoyl)transferase] S-(2-methylbutanoyl)dihydrolipoyllysine + Thiamin diphosphate (R07604, EC 1.2.4.4). Catalysed by 2-oxoisovalerate dehydrogenase E1 component subunit alpha: pdhA; 2-oxoisovalerate dehydrogenase E1 component subunit beta: LPA45_28255.
* [Dihydrolipoyllysine-residue (2-methylpropanoyl)transferase] S-(2-methylbutanoyl)dihydrolipoyllysine => (S)-2-Methylbutanoyl-CoA + Enzyme N6-(dihydrolipoyl)lysine. (S)-2-Methylbutanoyl-CoA + Enzyme N6-(dihydrolipoyl)lysine <=> CoA + [Dihydrolipoyllysine-residue (2-methylpropanoyl)transferase] S-(2-methylbutanoyl)dihydrolipoyllysine (R03174, EC 2.3.1.168). Catalysed by 2-oxoisovalerate dehydrogenase E2 component (dihydrolipoyl transacylase): LPA45_28250.
* (S)-2-Methylbutanoyl-CoA => 2-Methylbut-2-enoyl-CoA. (S)-2-Methylbutanoyl-CoA + Acceptor <=> 2-Methylbut-2-enoyl-CoA + Reduced acceptor (R03172, EC 1.3.8.1, 1.3.8.5, 1.3.8.7). Catalysed by butyryl-CoA dehydrogenase: LPA45_00655; acyl-CoA dehydrogenase: LPA45_04975, LPA45_07275, LPA45_11960, LPA45_19410, LPA45_19480, LPA45_22515, LPA45_23765, LPA45_23845, LPA45_27765, LPA45_30995; short-chain 2-methylacyl-CoA dehydrogenase: LPA45_32970.
* 2-Methylbut-2-enoyl-CoA => (2S,3S)-3-Hydroxy-2-methylbutanoyl-CoA. (2S,3S)-3-Hydroxy-2-methylbutanoyl-CoA <=> 2-Methylbut-2-enoyl-CoA + H2O (R04204, EC 4.2.1.17). Catalysed by enoyl-CoA hydratase: LPA45_15460.
* 2-Methylacetoacetyl-CoA => Propanoyl-CoA + Acetyl-CoA. Propanoyl-CoA + Acetyl-CoA <=> CoA + 2-Methylacetoacetyl-CoA (R00927, EC 2.3.1.16). Catalysed by acetyl-CoA acyltransferase: LPA45_02170, LPA45_06850, LPA45_08605, LPA45_23515, LPA45_23930, LPA45_23960.
* Acetyl-CoA <=> Acetoacetyl-CoA. 2 Acetyl-CoA <=> CoA + Acetoacetyl-CoA (R00238, EC 2.3.1.16, 2.3.1.9). Catalysed by acetyl-CoA C-acetyltransferase: LPA45_00645, LPA45_06485, LPA45_06510, LPA45_18950, LPA45_19395; acetyl-CoA acyltransferase: LPA45_02170, LPA45_06850, LPA45_08605, LPA45_23515, LPA45_23930, LPA45_23960.
* [Dihydrolipoyllysine-residue (2-methylpropanoyl)transferase] S-(2-methylpropanoyl)dihydrolipoyllysine => 2-Methylpropanoyl-CoA + Enzyme N6-(dihydrolipoyl)lysine. 2-Methylpropanoyl-CoA + Enzyme N6-(dihydrolipoyl)lysine <=> CoA + [Dihydrolipoyllysine-residue (2-methylpropanoyl)transferase] S-(2-methylpropanoyl)dihydrolipoyllysine (R02662, EC 2.3.1.168). Catalysed by 2-oxoisovalerate dehydrogenase E2 component (dihydrolipoyl transacylase): LPA45_28250.
* 2-Methylpropanoyl-CoA => 2-Methylprop-2-enoyl-CoA. 2-Methylpropanoyl-CoA + Acceptor <=> 2-Methylprop-2-enoyl-CoA + Reduced acceptor (R02661, EC 1.3.8.1, 1.3.8.5, 1.3.8.7). Catalysed by butyryl-CoA dehydrogenase: LPA45_00655; acyl-CoA dehydrogenase: LPA45_04975, LPA45_07275, LPA45_11960, LPA45_19410, LPA45_19480, LPA45_22515, LPA45_23765, LPA45_23845, LPA45_27765, LPA45_30995; short-chain 2-methylacyl-CoA dehydrogenase: LPA45_32970.
* 2-Methylprop-2-enoyl-CoA => (S)-3-Hydroxyisobutyryl-CoA. 2-Methylprop-2-enoyl-CoA + H2O <=> (S)-3-Hydroxyisobutyryl-CoA (R04224, EC 4.2.1.17). Catalysed by enoyl-CoA hydratase: LPA45_15460.
* (S)-3-Hydroxyisobutyrate <=> (S)-Methylmalonate semialdehyde. (S)-3-Hydroxyisobutyrate + NAD+ <=> (S)-Methylmalonate semialdehyde + NADH + H+ (R05066, EC 1.1.1.31). Catalysed by 3-hydroxyisobutyrate dehydrogenase: mmsB (LPA45_20905).
* (S)-Methylmalonate semialdehyde => Methylmalonate. (S)-Methylmalonate semialdehyde + NAD+ + H2O <=> Methylmalonate + NADH + H+ (R03869, EC 1.2.1.3). Catalysed by aldehyde dehydrogenase (NAD+): LPA45_03630, LPA45_08260, LPA45_08830, LPA45_18325.
* Methylmalonate => (R)-Methylmalonyl-CoA. Methylmalonate + CoA + ATP <=> (R)-Methylmalonyl-CoA + AMP + Diphosphate (R03383, EC 6.2.1.-). Catalysed by malonyl-CoA/methylmalonyl-CoA synthetase: LPA45_13760.
* 3-Methylcrotonyl-CoA <=> 3-Hydroxyisovaleryl-CoA. 3-Hydroxyisovaleryl-CoA <=> 3-Methylcrotonyl-CoA + H2O (R04137, EC 4.2.1.17). Catalysed by enoyl-CoA hydratase: LPA45_15460.
* Acetoacetate => Acetoacetyl-CoA. ATP + Acetoacetate + CoA <=> AMP + Diphosphate + Acetoacetyl-CoA (R01357, EC 6.2.1.16). Catalysed by acetoacetyl-CoA synthetase: LPA45_13165.
* L-Valine <=> 3-Methyl-2-oxobutanoic acid. L-Valine + 2-Oxoglutarate <=> 3-Methyl-2-oxobutanoic acid + L-Glutamate (R01214, EC 2.6.1.42). Catalysed by branched-chain amino acid aminotransferase: LPA45_02715.
* 2-Methyl-3-oxopropanoate => Propanoyl-CoA. 2-Methyl-3-oxopropanoate + CoA + NAD+ <=> Propanoyl-CoA + CO2 + NADH + H+ (R00922, EC 1.2.1.27). Catalysed by malonate-semialdehyde dehydrogenase (acetylating) / methylmalonate-semialdehyde dehydrogenase: LPA45_01160, LPA45_17380, LPA45_20900.
* L-Isoleucine <=> (S)-3-Methyl-2-oxopentanoic acid. L-Isoleucine + 2-Oxoglutarate <=> (S)-3-Methyl-2-oxopentanoic acid + L-Glutamate (R02199, EC 2.6.1.42). Catalysed by branched-chain amino acid aminotransferase: LPA45_02715.
* L-3-Aminoisobutanoate <=> (S)-Methylmalonate semialdehyde. L-Alanine + (S)-Methylmalonate semialdehyde <=> Pyruvate + L-3-Aminoisobutanoate (R04187, EC 2.6.1.18). Catalysed by beta-alanine--pyruvate transaminase: LPA45_01155.

Other genes on the map
* LPA45_05960: CoA transferase subunit
* LPA45_05965: CoA transferase subunit

Modules complete in this genome
* Leucine degradation, leucine => acetoacetate + acetyl-CoA (M00036)
